One subsystem of Pseudomonas_aeruginosa_PAO1_SEED_model (cdanielmachado/carveme_paper), a genome-scale metabolic model of Pseudomonas aeruginosa PAO1: 3 reactions and 7 genes.
The model file names no subsystems; reactions are grouped by the subsystem or pathway that their identifiers have in BiGG, VMH, KEGG or MetaCyc, so a group may be only a fragment of its pathway.

1. rxn07680, EC 1.1.1.211, 1.1.1.35
   NAD + 3-Hydroxy-OPC8-CoA <-> NADH + H+ + 3-Oxo-OPC8-CoA  (cytosol_0)
   Genes: cdhA or PA5188 or PA1737 or PA1737 or PA1628 or PA1628 or PA5188 or faoA or PA3590 or PA2554

2. rxn07688, EC 1.1.1.211, 1.1.1.35
   NAD + 3-Hydroxy-OPC4-CoA <-> NADH + H+ + 3-Oxo-OPC4-CoA  (cytosol_0)
   Genes: PA3590 or faoA or PA2554 or PA5188 or PA1628 or PA1628 or PA1737 or PA1737 or PA5188 or cdhA

3. rxn07684, EC 1.1.1.211, 1.1.1.35
   NAD + 3-Hydroxy-OPC6-CoA <-> NADH + H+ + 3-Oxo-OPC6-CoA  (cytosol_0)
   Genes: faoA or PA3590 or PA2554 or PA1628 or PA1628 or PA5188 or PA1737 or PA1737 or cdhA or PA5188

Genes: cdhA, PA5188, PA1737, PA1628, faoA, PA3590, PA2554

Subsystem: alpha-Linolenic acid metabolism